Lactobacillus helveticus strain UC1156 (Tjmoutinho/Lactobacillus): Exchange and demand reactions
Organism: Lactobacillus helveticus
92 reactions.

Boundary reactions, extracellular, both ways: L-methionine R-oxide; Pb; Glycine; H+; L-alanylglycine; ala-L-Thr-L; ala-L-glu-L; Salicin; Cd2+; GLUM; D-Fructose; Glycerol-3-phosphate; H2O; Cu2+; D-Mannitol; Cys-Gly; NH3; Maltose; Glycerol; Gly-Met; Phosphate; L-Methionine; Zn2+; ala-L-asp-L; Sucrose; Dulcose; Gly-Phe; D-Serine; L-Serine; D-Methionine; N-Acetyl-D-glucosamine; Gly-Cys; Ursin; XAN; Gly-Gln; Riboflavin; Sorbitol; D-Alanine; Mg; D-Mannose; Gly-Tyr; fe3; Na+; Co2+; L-Methionine S-oxide; Hg2+; Ala-Leu; gly-asp-L; D-Glucose; TRHL; HYXN; gly-pro-L; Gly-Leu; BIOT; O2; gly-glu-L; Ala-Gln; Uracil; L-Glutamine; met-L-ala-L; gly-asn-L; K+; Ala-His; Thiamin; CELB; CO2; Folate; ocdca; Deoxyadenosine; Spermidine; Heme; Dephospho-CoA; L-Valine; L-Arginine; L-Isoleucine; Sulfate; CoA; L-Tryptophan; Putrescine; Adenosine; Stachyose; Ca2+; Menaquinone 7; Cl-; GTP; meso-2,6-Diaminopimelate; NADP; dGTP; Cobinamide; L-Lysine; Mn2+.

Boundary reactions, cytosol, both ways: Biomass.